A KEGG organism pathway
Organism: Chelativorans sp. BNC1 (Prokaryotes > Bacteria > Alphaproteobacteria > Chelativorans)
Projected from a reference pathway through KEGG orthologs, so not all of it need apply to this organism.

[Reaction sequence 1]
(1) L-Serine <=> O-Acetyl-L-serine. L-Serine + Acetyl-CoA <=> O-Acetyl-L-serine + CoA (R00586, EC 2.3.1.30). Catalysed by serine O-acetyltransferase: Meso_1729.
(2) O-Acetyl-L-serine + Hydrogen sulfide => L-Cysteine. O-Acetyl-L-serine + Hydrogen sulfide <=> L-Cysteine + Acetate (R00897, EC 2.5.1.47). Catalysed by cysteine synthase: Meso_1424.

[Reaction sequence 2 (genes listed for only part of it)]
(1) L-Aspartate => 4-Phospho-L-aspartate. ATP + L-Aspartate <=> ADP + 4-Phospho-L-aspartate (R00480, EC 2.7.2.4). Catalysed by aspartate kinase: Meso_3001.
(2) 4-Phospho-L-aspartate => L-Aspartate 4-semialdehyde. L-Aspartate 4-semialdehyde + Orthophosphate + NADP+ <=> 4-Phospho-L-aspartate + NADPH + H+ (R02291, EC 1.2.1.11). Catalysed by aspartate-semialdehyde dehydrogenase: Meso_3384.
(3) L-Aspartate 4-semialdehyde <=> L-Homoserine. L-Homoserine + NAD+ <=> L-Aspartate 4-semialdehyde + NADH + H+ (R01773, EC 1.1.1.3). Catalysed by homoserine dehydrogenase: Meso_1922. Alternatively: L-Homoserine + NADP+ <=> L-Aspartate 4-semialdehyde + NADPH + H+ (R01775, EC 1.1.1.3). Catalysed by homoserine dehydrogenase: Meso_1922.
(4) L-Homoserine <=> O-Succinyl-L-homoserine. Succinyl-CoA + L-Homoserine <=> CoA + O-Succinyl-L-homoserine (R01777, EC 2.3.1.46). Catalysed by homoserine O-succinyltransferase/O-acetyltransferase: Meso_3083.
(5) O-Succinyl-L-homoserine => L-Cystathionine. Reaction R03260. No gene is listed for this step.
(6) From the product of step 3: L-Homoserine => O-Phospho-L-homoserine. Reaction R01771. No gene is listed for this step.
(7) O-Phospho-L-homoserine => L-Cystathionine. Reaction R13363. No gene is listed for this step.
(8) L-Cystathionine => L-Homocysteine. L-Cystathionine + H2O <=> L-Homocysteine + Ammonia + Pyruvate (R01286, EC 4.4.1.13). Catalysed by cysteine-S-conjugate beta-lyase: Meso_1112, Meso_2364, Meso_3629; cysteine-S-conjugate beta-lyase: Meso_2643, Meso_3736.
(9) L-Homocysteine => L-Methionine. 5-Methyltetrahydrofolate + L-Homocysteine <=> Tetrahydrofolate + L-Methionine (R00946, EC 2.1.1.13). Catalysed by 5-methyltetrahydrofolate--homocysteine methyltransferase: Meso_0328. Alternatively: 5-Methyltetrahydropteroyltri-L-glutamate + L-Homocysteine <=> Tetrahydropteroyltri-L-glutamate + L-Methionine (R04405, EC 2.1.1.14). Catalysed by 5-methyltetrahydropteroyltriglutamate--homocysteine methyltransferase: Meso_2701.

[Reaction sequence 3 (genes listed for only part of it)]
(1) L-Methionine => S-Adenosyl-L-methionine. Orthophosphate + Diphosphate + S-Adenosyl-L-methionine <=> ATP + L-Methionine + H2O (R00177, EC 2.5.1.6). Catalysed by S-adenosylmethionine synthetase: Meso_3924.
(2) S-Adenosyl-L-methionine => S-Adenosyl-L-homocysteine. Reaction R04858. No gene is listed for this step.
(3) S-Adenosyl-L-homocysteine => L-Homocysteine. S-Adenosyl-L-homocysteine + H2O <=> Adenosine + L-Homocysteine (R00192, EC 3.13.2.1). Catalysed by adenosylhomocysteinase: Meso_3576.
(4) L-Serine + L-Homocysteine => L-Cystathionine. Reaction R01290. No gene is listed for this step.

[Further reactions]
5'-Methylthioadenosine => 5-Methylthio-D-ribose. 5'-Methylthioadenosine + H2O <=> Adenine + 5-Methylthio-D-ribose (R01401, EC 3.2.2.9). Catalysed by adenosylhomocysteine nucleosidase: Meso_0494.
5'-Methylthioadenosine => S-Methyl-5-thio-D-ribose 1-phosphate. 5'-Methylthioadenosine + Orthophosphate <=> Adenine + S-Methyl-5-thio-D-ribose 1-phosphate (R01402, EC 2.4.2.28). Catalysed by purine-nucleoside/S-methyl-5'-thioadenosine phosphorylase / adenosine deaminase: Meso_2152.
S-Adenosyl-L-homocysteine => S-Ribosyl-L-homocysteine. S-Adenosyl-L-homocysteine + H2O <=> S-Ribosyl-L-homocysteine + Adenine (R00194, EC 3.2.2.9). Catalysed by adenosylhomocysteine nucleosidase: Meso_0494.
Methanethiol => L-Methionine. O-Acetyl-L-homoserine + Methanethiol <=> L-Methionine + Acetate (R00651, EC 2.5.1.49). Catalysed by O-acetylhomoserine (thiol)-lyase: Meso_1167.
5'-Methylthioadenosine => 5'-S-Methyl-5'-thioinosine. 5'-Methylthioadenosine + H2O <=> 5'-S-Methyl-5'-thioinosine + Ammonia (R09660, EC 3.5.4.31). Catalysed by 5-methylthioadenosine/S-adenosylhomocysteine deaminase: Meso_2404.
5'-S-Methyl-5'-thioinosine => S-Methyl-5-thio-D-ribose 1-phosphate. 5'-S-Methyl-5'-thioinosine + Orthophosphate <=> Hypoxanthine + S-Methyl-5-thio-D-ribose 1-phosphate (R09668, EC 2.4.2.44). Catalysed by 5'-methylthioinosine phosphorylase: Meso_2403.
S-Inosyl-L-homocysteine => S-Adenosyl-L-homocysteine. S-Adenosyl-L-homocysteine + H2O <=> S-Inosyl-L-homocysteine + Ammonia (R00193, EC 3.5.4.28). Catalysed by 5-methylthioadenosine/S-adenosylhomocysteine deaminase: Meso_2404.
L-Homoserine => O-Acetyl-L-homoserine. Acetyl-CoA + L-Homoserine <=> CoA + O-Acetyl-L-homoserine (R01776, EC 2.3.1.31). Catalysed by homoserine O-succinyltransferase/O-acetyltransferase: Meso_3083.
O-Acetyl-L-homoserine => L-Homocysteine. O-Acetyl-L-homoserine + Hydrogen sulfide <=> L-Homocysteine + Acetate (R01287, EC 2.5.1.49). Catalysed by O-acetylhomoserine (thiol)-lyase: Meso_1167.
O-Acetyl-L-homoserine => L-Homocysteine. O-Acetyl-L-homoserine + Thiosulfate + Thioredoxin + H+ <=> L-Homocysteine + Sulfite + Thioredoxin disulfide + Acetate (R02026). Catalysed by O-acetylhomoserine (thiol)-lyase: Meso_1167.
2-Oxobutanoate <=> (S)-2-Aminobutanoate. (S)-2-Aminobutanoate + 2-Oxoglutarate <=> 2-Oxobutanoate + L-Glutamate (R10991, EC 2.6.1.42). Catalysed by branched-chain amino acid aminotransferase: Meso_2140.
(S)-2-Aminobutanoate => gamma-L-Glutamyl-L-2-aminobutyrate. ATP + L-Glutamate + (S)-2-Aminobutanoate <=> ADP + Orthophosphate + gamma-L-Glutamyl-L-2-aminobutyrate (R10993, EC 6.3.2.2). Catalysed by glutamate---cysteine ligase: Meso_0373.
O-Succinyl-L-homoserine => L-Homocysteine. O-Succinyl-L-homoserine + Hydrogen sulfide <=> L-Homocysteine + Succinate (R01288, EC 2.5.1.-). Catalysed by O-succinylhomoserine sulfhydrylase: Meso_0098.
L-Cysteine <=> Pyruvate. L-Cysteine + H2O <=> Hydrogen sulfide + Pyruvate + Ammonia (R00782, EC 4.4.1.13). Catalysed by cysteine-S-conjugate beta-lyase: Meso_1112, Meso_2364, Meso_3629; cysteine-S-conjugate beta-lyase: Meso_2643, Meso_3736.
3-Sulfino-L-alanine => 3-Sulfinylpyruvate. 3-Sulfino-L-alanine + 2-Oxoglutarate <=> 3-Sulfinylpyruvate + L-Glutamate (R02619, EC 2.6.1.1). Catalysed by aspartate aminotransferase: Meso_2107, Meso_3626.
Mercaptopyruvate => Pyruvate. Mercaptopyruvate + Thioredoxin <=> Hydrogen sulfide + Pyruvate + Thioredoxin disulfide (R03105, EC 2.8.1.2). Catalysed by thiosulfate/3-mercaptopyruvate sulfurtransferase: Meso_0405, Meso_1426, Meso_2642, Meso_3630, Meso_3747, Meso_3785.
L-Cysteine <=> Mercaptopyruvate. L-Cysteine + 2-Oxoglutarate <=> Mercaptopyruvate + Glutamate (R00896, EC 2.6.1.1). Catalysed by aspartate aminotransferase: Meso_2107, Meso_3626.
L-Cysteate <=> 3-Sulfopyruvate. L-Cysteate + 2-Oxoglutarate <=> 3-Sulfopyruvate + L-Glutamate (R02433, EC 2.6.1.1). Catalysed by aspartate aminotransferase: Meso_2107, Meso_3626.
L-Cystine => Thiocysteine. L-Cystine + H2O <=> Pyruvate + Ammonia + Thiocysteine (R02408, EC 4.4.1.13). Catalysed by cysteine-S-conjugate beta-lyase: Meso_1112, Meso_2364, Meso_3629; cysteine-S-conjugate beta-lyase: Meso_2643, Meso_3736.
L-Serine => Dehydroalanine. L-Serine <=> Dehydroalanine + H2O (R00590, EC 4.3.1.17). Catalysed by L-serine dehydratase: Meso_1367, Meso_4265.
O-Phospho-L-serine <=> 3-Phosphonooxypyruvate. O-Phospho-L-serine + 2-Oxoglutarate <=> 3-Phosphonooxypyruvate + L-Glutamate (R04173, EC 2.6.1.52). Catalysed by phosphoserine aminotransferase: Meso_3162.
3-Phosphonooxypyruvate <=> 3-Phospho-D-glycerate. 3-Phospho-D-glycerate + NAD+ <=> 3-Phosphonooxypyruvate + NADH + H+ (R01513, EC 1.1.1.95). Catalysed by D-3-phosphoglycerate dehydrogenase / 2-oxoglutarate reductase: Meso_3161.
O-Phospho-L-serine => L-Cysteine. O-Phospho-L-serine + Hydrogen sulfide <=> L-Cysteine + Orthophosphate (R07274, EC 2.5.1.47). Catalysed by cysteine synthase: Meso_1424.
(2R)-3-Sulfolactate <=> 3-Sulfopyruvate. (2R)-3-Sulfolactate + NAD+ <=> 3-Sulfopyruvate + NADH + H+ (R07136, EC 1.1.1.37). Catalysed by malate dehydrogenase: Meso_3395.

This pathway is Cysteine and methionine metabolism - Chelativorans sp. BNC1.
KEGG pathway mes00270
Class: Metabolism > Amino acid metabolism

[Modules complete in this genome]
Cysteine biosynthesis, serine => cysteine (M00021)
